Cardiolipin Biosynthesis CL(22:5(4Z,7Z,10Z,13Z,16Z)/18:0/20:3(11Z,14Z,17Z)/18:0) (SMP0238986)

Organism: Homo sapiens
Category: Metabolite Pathway / Metabolic

Reactions among these elements:
1. Dihydroxyacetone phosphate + NADH => Glycerol 3-phosphate + NAD; catalyst: Glycerol-3-phosphate dehydrogenase [NAD(+)], cytoplasmic (GPD1)
2. Osbondoyl-CoA + Glycerol 3-phosphate => Coenzyme A + LysoPA(22:5(4Z,7Z,10Z,13Z,16Z)/0:0); catalyst: Glycerol-3-phosphate acyltransferase (GPAM)
3. LysoPA(22:5(4Z,7Z,10Z,13Z,16Z)/0:0) + Stearoyl-CoA => PA(22:5(4Z,7Z,10Z,13Z,16Z)/18:0) + Coenzyme A; catalyst: 1-Acyl-sn-glycerol-3-phosphate acyltransferase epsilon (AGPAT5)
4. Cytidine triphosphate + PA(22:5(4Z,7Z,10Z,13Z,16Z)/18:0) => Pyrophosphate + CDP-DG(22:5(4Z,7Z,10Z,13Z,16Z)/18:0); catalyst: Phosphatidate cytidylyltransferase 2 (CDS2)
5. CDP-DG(22:5(4Z,7Z,10Z,13Z,16Z)/18:0) + Glycerol 3-phosphate => PGP(22:5(4Z,7Z,10Z,13Z,16Z)/18:0) + Cytidine monophosphate; catalyst: CDP-diacylglycerol--glycerol-3-phosphate 3-phosphatidyltransferase, mitochondrial (PGS1)

Proteins:
Glycerol-3-phosphate dehydrogenase [NAD(+)], cytoplasmic (GPD1, P21695); 1-Acyl-sn-glycerol-3-phosphate acyltransferase epsilon (AGPAT5, Q9NUQ2); Phosphatidate cytidylyltransferase 2 (CDS2, O95674); CDP-diacylglycerol--glycerol-3-phosphate 3-phosphatidyltransferase, mitochondrial (PGS1, Q32NB8); Phosphatidylglycerophosphatase and protein-tyrosine phosphatase 1 (PTPMT1, Q8WUK0); Cardiolipin synthase (CRLS1, Q9UJA2); Glycerol-3-phosphate acyltransferase

Genes in the diagram:
GPAM

Metabolites:
CDP-DG(22:5(4Z,7Z,10Z,13Z,16Z)/18:0); Coenzyme A; Cytidine monophosphate; Cytidine triphosphate; Dihydroxyacetone phosphate; Glycerol 3-phosphate; Hydrogen Ion; LysoPA(22:5(4Z,7Z,10Z,13Z,16Z)/0:0); NAD; NADH; Osbondoyl-CoA; PA(22:5(4Z,7Z,10Z,13Z,16Z)/18:0); PG(16:0/16:0); PGP(22:5(4Z,7Z,10Z,13Z,16Z)/18:0); Phosphate; Pyrophosphate; Stearoyl-CoA; Water

Description:
Cardiolipin (CL) is an important component of the inner mitochondrial membrane where it constitutes about 20% of the total lipid composition. It is essential for the optimal function of numerous enzymes that are involved in mitochondrial energy metabolism (Wikipedia). Cardiolipin biosynthesis occurs mainly in the mitochondria, but there also exists an alternative synthesis route for CDP-diacylglycerol that takes place in the endoplasmic reticulum. This second route may supplement this pathway. All membrane-localized enzymes are coloured dark green in the image. First, dihydroxyacetone phosphate (or glycerone phosphate) from glycolysis is used by the cytosolic enzyme glycerol-3-phosphate dehydrogenase [NAD(+)] to synthesize sn-glycerol 3-phosphate. Second, the mitochondrial outer membrane enzyme glycerol-3-phosphate acyltransferase esterifies an acyl-group to the sn-1 position of sn-glycerol 3-phosphate to form 1-acyl-sn-glycerol 3-phosphate (lysophosphatidic acid or LPA). Third, the enzyme 1-acyl-sn-glycerol-3-phosphate acyltransferase converts LPA into phosphatidic acid (PA or 1,2-diacyl-sn-glycerol 3-phosphate) by esterifying an acyl-group to the sn-2 position of the glycerol backbone. PA is then transferred to the inner mitochondrial membrane to continue cardiolipin synthesis. Fourth, magnesium-dependent phosphatidate cytidylyltransferase catalyzes the conversion of PA into CDP-diacylglycerol. Fifth, CDP-diacylglycerol--glycerol-3-phosphate 3-phosphatidyltransferase synthesizes phosphatidylglycerophosphate (PGP). Sixth, phosphatidylglycerophosphatase and protein-tyrosine phosphatase dephosphorylates PGP to form phosphatidylglycerol (PG). Last, cardiolipin synthase catalyzes the synthesis of cardiolipin by transferring a phosphatidyl group from a second CDP-diacylglycerol to PG. It requires a divalent metal cation cofactor.

References:
PMID 16678169, PMID 21173190, PMID 22409430, PMID 16460752, PMID 24549054, PMID 7772607, PMID 14702039, PMID 17974005